De Novo Triacylglycerol Biosynthesis TG(22:2(13Z,16Z)/20:3(8Z,11Z,14Z)/22:5(7Z,10Z,13Z,16Z,19Z)) (SMP0036929, PW037831)

Organism: Homo sapiens
Category: Metabolite Pathway / Metabolic

Description
A triglyceride (TG, triacylglycerol, TAG, or triacylglyceride) is an ester derived from glycerol and three fatty acids. Triglycerides are the main constituents of body fat in humans and other animals, as well as vegetable fat. They are also present in the blood to enable the bidirectional transference of adipose fat and blood glucose from the liver, and are a major component of human skin oils. (Wikipedia) De novo biosynthesis of triglycerides is also known as the phosphatidic acid pathway, and it is mainly associated with the liver and adipose tissue. All membrane-localized enzymes are coloured dark green in the image. First, dihydroxyacetone phosphate (or glycerone phosphate) from glycolysis is used by the cytosolic enzyme glycerol-3-phosphate dehydrogenase [NAD(+)] to synthesize sn-glycerol 3-phosphate. Second, the mitochondrial outer membrane enzyme glycerol-3-phosphate acyltransferase esterifies an acyl-group to the sn-1 position of sn-glycerol 3-phosphate to form 1-acyl-sn-glycerol 3-phosphate (lysophosphatidic acid or LPA). The next three steps are localized to the endoplasmic reticulum membrane. The enzyme 1-acyl-sn-glycerol-3-phosphate acyltransferase converts LPA into phosphatidic acid (1,2-diacyl-sn-glycerol 3-phosphate) by esterifying an acyl-group to the sn-2 position of the glycerol backbone. Next, magnesium-dependent phosphatidate phosphatase catalyzes the conversion of phosphatidic acid into diacylglycerol. Last, the enzyme diacylglycerol O-acyltransferase synthesizes triacylglycerol from diacylglycerol and a fatty acyl-CoA.

Steps
1. NADH + Dihydroxyacetone phosphate + Hydrogen Ion => NAD + Glycerol 3-phosphate; enzyme: Glycerol-3-phosphate dehydrogenase [NAD(+)], cytoplasmic (GPD1)
2. Docosadienoyl-CoA + Glycerol 3-phosphate => Coenzyme A + LPA(22:2(13Z,16Z)/0:0); enzyme: Glycerol-3-phosphate acyltransferase 1, mitochondrial (GPAM)
3. LPA(22:2(13Z,16Z)/0:0) + Dihomo-gamma-Linolenoyl-CoA => Coenzyme A + PA(22:2(13Z,16Z)/20:3(8Z,11Z,14Z)); enzyme: 1-acyl-sn-glycerol-3-phosphate acyltransferase alpha (AGPAT1)
4. PA(22:2(13Z,16Z)/20:3(8Z,11Z,14Z)) + Water => Phosphate + DG(22:2(13Z,16Z)/20:3(8Z,11Z,14Z)/0:0); enzyme: Phosphatidate phosphatase LPIN1 (LPIN1)
5. Clupanodonoyl-CoA + DG(22:2(13Z,16Z)/20:3(8Z,11Z,14Z)/0:0) => Coenzyme A + TG(22:2(13Z,16Z)/20:3(8Z,11Z,14Z)/22:5(7Z,10Z,13Z,16Z,19Z)); enzyme: Diacylglycerol O-acyltransferase 1 (DGAT1)

Linked pathways
Glycolysis via Dihydroxyacetone phosphate

Proteins
Glycerol-3-phosphate acyltransferase 1, mitochondrial (GPAM, Q9HCL2); Glycerol-3-phosphate dehydrogenase [NAD(+)], cytoplasmic (GPD1, P21695); 1-acyl-sn-glycerol-3-phosphate acyltransferase alpha (AGPAT1, Q99943); Diacylglycerol O-acyltransferase 1 (DGAT1, O75907); Phosphatidate phosphatase LPIN1 (LPIN1, Q14693)

Metabolites
Clupanodonoyl-CoA; Coenzyme A; DG(22:2(13Z,16Z)/20:3(8Z,11Z,14Z)/0:0); Dihomo-gamma-Linolenoyl-CoA; Dihydroxyacetone phosphate; Docosadienoyl-CoA; Glycerol 3-phosphate; Hydrogen Ion; LPA(22:2(13Z,16Z)/0:0); NAD; NADH; PA(22:2(13Z,16Z)/20:3(8Z,11Z,14Z)); Phosphate; TG(22:2(13Z,16Z)/20:3(8Z,11Z,14Z)/22:5(7Z,10Z,13Z,16Z,19Z)); Water

References
PMID 18238778, PMID 21873652, PMID 16214399, PMID 8944226, PMID 24549054, PMID 7772607, PMID 14702039, PMID 17974005